Vitamin B6 metabolism in Leuconostoc gelidum JB7
Subsystem of AGORA2 Leuconostoc gelidum JB7, a genome-scale metabolic model of Leuconostoc gelidum JB7, version 2.01. It holds 7 reactions and 10 genes.
Reactions are grouped by the subsystem they have in other AGORA2 strains.

1. Erythrose 4-phosphate dehydrogenase (E4PD), EC 1.2.1.72
   D-Erythrose 4-phosphate + Water + Nicotinamide adenine dinucleotide <=> 4-Phospho-D-erythronate + 2 proton + Nicotinamide adenine dinucleotide - reduced  (cytoplasm)
   Genes: 1229756.3.1507.peg
   MetaNetX MNXR1822

2. Erythronate 4-phosphate (4per) dehydrogenase (PERD), EC 1.1.1.290
   4-Phospho-D-erythronate + Nicotinamide adenine dinucleotide <=> proton + Nicotinamide adenine dinucleotide - reduced + 2-Oxo-3-hydroxy-4-phosphobutanoate  (cytoplasm)
   Genes: 1229756.3.1245_4.peg or 1229756.3.1364_4.peg or 1229756.3.1453_4.peg or 1229756.3.64_4.peg or 1229756.3.845_4.peg
   MetaNetX MNXR4160

3. O-Phospho-4-hydroxy-L-threonine:2-oxoglutarate aminotransferase (OHPBAT), EC 2.6.1.52
   L-glutamate + 2-Oxo-3-hydroxy-4-phosphobutanoate <=> 2-Oxoglutarate + O-Phospho-4-hydroxy-L-threonine  (cytoplasm)
   Genes: 1229756.3.1246.peg
   MetaNetX MNXR32039

4. 4-Hydroxy-L-threonine synthase (4HTHRS), EC 4.2.3.1
   Water + O-Phospho-4-hydroxy-L-threonine => 4-Hydroxy-L-threonine + hydrogenphosphate  (cytoplasm)
   Genes: g.25724.CDS.1445
   MetaNetX MNXR239

5. Pyridoxamine Kinase (PYDAMK), EC 2.7.1.35
   ATP + Pyridoxamine => ADP + proton + Pyridoxamine 5-phosphate  (cytoplasm)
   Genes: g.25724.CDS.1185
   Rhea 25107; KEGG R02493; MetaNetX MNXR103357

6. Pyridoxal Kinase (PYDXK), EC 2.7.1.35
   ATP + Pyridoxal => ADP + proton + Pyridoxal 5-phosphate  (cytoplasm)
   Genes: 1229756.3.903_12.peg
   Rhea 10227; KEGG R00174; MetaNetX MNXR103361

7. Pyridoxine Kinase (PYDXNK), EC 2.7.1.35
   ATP + Pyridoxine => ADP + proton + Pyridoxine 5-phosphate  (cytoplasm)
   Genes: g.25724.CDS.1185
   Rhea 25111; KEGG R01909; MetaNetX MNXR103362

Genes: g.25724.CDS.1445, 1229756.3.1507.peg, 1229756.3.1246.peg, 1229756.3.1245_4.peg, 1229756.3.1364_4.peg, 1229756.3.1453_4.peg, 1229756.3.64_4.peg, 1229756.3.845_4.peg, g.25724.CDS.1185, 1229756.3.903_12.peg